Cardiolipin Biosynthesis CL(20:2(11Z,14Z)/18:1(9Z)/22:5(7Z,10Z,13Z,16Z,19Z)/16:1(9Z)) (SMP0321018)

Organism: Mus musculus
Category: Metabolite Pathway / Metabolic

Description
Cardiolipin (CL) is an important component of the inner mitochondrial membrane where it constitutes about 20% of the total lipid composition. It is essential for the optimal function of numerous enzymes that are involved in mitochondrial energy metabolism (Wikipedia). Cardiolipin biosynthesis occurs mainly in the mitochondria, but there also exists an alternative synthesis route for CDP-diacylglycerol that takes place in the endoplasmic reticulum. This second route may supplement this pathway. All membrane-localized enzymes are coloured dark green in the image. First, dihydroxyacetone phosphate (or glycerone phosphate) from glycolysis is used by the cytosolic enzyme glycerol-3-phosphate dehydrogenase [NAD(+)] to synthesize sn-glycerol 3-phosphate. Second, the mitochondrial outer membrane enzyme glycerol-3-phosphate acyltransferase esterifies an acyl-group to the sn-1 position of sn-glycerol 3-phosphate to form 1-acyl-sn-glycerol 3-phosphate (lysophosphatidic acid or LPA). Third, the enzyme 1-acyl-sn-glycerol-3-phosphate acyltransferase converts LPA into phosphatidic acid (PA or 1,2-diacyl-sn-glycerol 3-phosphate) by esterifying an acyl-group to the sn-2 position of the glycerol backbone. PA is then transferred to the inner mitochondrial membrane to continue cardiolipin synthesis. Fourth, magnesium-dependent phosphatidate cytidylyltransferase catalyzes the conversion of PA into CDP-diacylglycerol. Fifth, CDP-diacylglycerol--glycerol-3-phosphate 3-phosphatidyltransferase synthesizes phosphatidylglycerophosphate (PGP). Sixth, phosphatidylglycerophosphatase and protein-tyrosine phosphatase dephosphorylates PGP to form phosphatidylglycerol (PG). Last, cardiolipin synthase catalyzes the synthesis of cardiolipin by transferring a phosphatidyl group from a second CDP-diacylglycerol to PG. It requires a divalent metal cation cofactor.

References
PMID 3027100, PMID 3755721, PMID 3015943, PMID 1721057, PMID 16682971, PMID 16141072